821.4637 (emmamglass/ProbioticsAndWomensHealth): Vitamin B6 metabolism
Organism: Phocaeicola vulgatus
14 reactions and 10 genes.
The model file names no subsystems; reactions are grouped by the subsystem or pathway that their identifiers have in BiGG, VMH, KEGG or MetaCyc, so a group may be only a fragment of its pathway.
Gene identifiers with a prefix, such as bur:Bcep18194_B2855, appear to be sequence matches in KEGG and can belong to other species.

1. PYRIDOXINE-4-DEHYDROGENASE-RXN, EC 1.1.1.65
   Pyridoxol + NADP <-> Pyridoxal + NADPH + H+  (cytosol)
   Genes: bur:Bcep18194_B2855

2. Rxnbwi-11.D, EC 2.7.1.35
   ATP + Pyridoxal <-> ADP + Pyridoxal phosphate + H+  (cytosol)
   Genes: bvu:BVU_0872

3. 4-phospho-D-erythronate:NAD+ 2-oxidoreductase, EC 1.1.1.290
   4-Phosphoerythronate + NAD <-> 2-Oxo-3-hydroxy-4-phosphobutanoate + NADH + H+  (cytosol)
   Genes: bvu:BVU_1060

4. O-Phospho-4-hydroxy-L-threonine:2-oxoglutarate aminotransferase, EC 2.6.1.52
   4-(Phosphonooxy)-threonine + 2-Oxoglutarate <-> L-Glutamate + 2-Oxo-3-hydroxy-4-phosphobutanoate  (cytosol)
   Genes: bvu:BVU_3241

5. Pyridoxine:oxygen oxidoreductase (deaminating), EC 1.1.3.12, 1.4.3.5
   O2 + Pyridoxol -> H2O2 + Pyridoxal  (cytosol)
   Genes: cck:Ccar_05535 or elm:ELI_2115

6. Pyridoxamine:oxygen oxidoreductase (deaminating), EC 1.4.3.5
   PM + H2O + O2 -> NH3 + H2O2 + Pyridoxal  (cytosol)
   Genes: cck:Ccar_05535 or elm:ELI_2115

7. O-Phospho-4-hydroxy-L-threonine phospho-lyase (adding water), EC 4.2.3.1
   4-(Phosphonooxy)-threonine + H2O -> 4-Hydroxy-L-threonine + Phosphate  (cytosol)
   Genes: bvu:BVU_2052

8. 2.7.1.35 (Plastidal), EC 2.7.1.-
   ATP + Pyridoxol <-> ADP + H+ + Pyridoxine phosphate  (cytosol)
   Genes: bvu:BVU_0872

9. 1.4.3.5 (Plastidal)
   Pyridoxine phosphate + O2 -> Pyridoxal phosphate + H2O2  (cytosol)
   Genes: cck:Ccar_05535 or elm:ELI_2115

10. 2.7.1.35 (Plastidal)
   ATP + PM <-> ADP + H+ + Pyridoxamine phosphate  (cytosol)
   Genes: bvu:BVU_0872

11. 1.4.3.5 (Plastidal)
   Pyridoxamine phosphate + H2O + O2 -> NH3 + Pyridoxal phosphate + H2O2  (cytosol)
   Genes: cck:Ccar_05535 or elm:ELI_2115

12. NAD-dependent threonine 4-phosphate dehydrogenase, EC 1.1.1.262
   NAD + 4-(Phosphonooxy)-threonine <-> 2-Amino-3-oxo-4-phosphonooxybutyrate + NADH + H+  (cytosol)
   Genes: bvu:BVU_2600

13. rxn05116
   H+ + 2-Amino-3-oxo-4-phosphonooxybutyrate -> CO2 + 3-Amino-2-oxopropyl phosphate  (cytosol)
   Genes: bvu:BVU_2600

14. pyridoxine 5'-phosphate synthase, EC 2.6.99.2
   3-Amino-2-oxopropyl phosphate + 1-deoxy-D-xylulose5-phosphate -> 2 H2O + Phosphate + H+ + Pyridoxine phosphate  (cytosol)
   Genes: bvu:BVU_0477 or tmai:FVE67_08010